NL_bin_10_pep (JianfengLiu1/Biohydrogen_GEMs_iMeta): NAD Metabolism
Organism: an organism or community that the file does not name
5 reactions and 5 genes.
The model file names no subsystems; reactions are grouped by the subsystem or pathway that their identifiers have in BiGG, VMH, KEGG or MetaCyc, so a group may be only a fragment of its pathway.

1. Nicotinate-mononucleotide adenylyltransferase (NADS2), EC 6.3.5.1
   ATP + Deamino-NAD+ + L-Glutamine + H2O → AMP + L-Glutamate + H+ + NAD+ + Diphosphate  (cytosol)
   Genes: NL_bin_10_GM001542 or NL_bin_10_GM001543

2. Nicotinamide ribonucleotide phosphohydrolase (NMNHYD), EC 3.1.3.-, 3.1.3.5
   H2O + NMN → Phosphate + N Ribosylnicotinamide  (cytosol)
   Genes: NL_bin_10_GM000069 or NL_bin_10_GM000606

3. Purine nucleoside phosphorylase (PNP), EC 2.4.2.1
   Phosphate + N Ribosylnicotinamide ⇌ H+ + Nicotinamide + Alpha-D-Ribose 1-phosphate  (cytosol)
   Genes: NL_bin_10_GM000968

4. Nucleotide phosphatase (NP1), EC 2.4.2.1
   H+ + Nicotinate + Alpha-D-Ribose 1-phosphate → Nicotinate D-ribonucleoside + Phosphate  (cytosol)
   Genes: NL_bin_10_GM000968

5. 5'-nucleotidase (NT5C), EC 3.1.3.-, 3.1.3.5
   H2O + Nicotinate D-ribonucleotide → Nicotinate D-ribonucleoside + Phosphate  (cytosol)
   Genes: NL_bin_10_GM000069 or NL_bin_10_GM000606

Genes: NL_bin_10_GM001542, NL_bin_10_GM001543, NL_bin_10_GM000069, NL_bin_10_GM000606, NL_bin_10_GM000968